One subsystem of E_coli_ED1a (behzadk/ParaGEM), a genome-scale metabolic model of an organism or community that the file does not name: 3 reactions and 3 genes.
The model file names no subsystems; reactions are grouped by the subsystem or pathway that their identifiers have in BiGG, VMH, KEGG or MetaCyc, so a group may be only a fragment of its pathway.

reaction | equation | compartment | EC | gene rule | PMID
Glycine C acetyltransferase  irreversible | L-2-Amino-3-oxobutanoate + Coenzyme A -> Acetyl-CoA + Glycine | cytosol | 2.3.1.37 | CAR10432_2 | -
L-allo-Threonine Aldolase | L-Allo-threonine -> Acetaldehyde + Glycine | cytosol | 4.1.2.5 | CAR07041_1 or CAR09146_2 | -
Threonine aldolase | L-Threonine -> Acetaldehyde + Glycine | cytosol | 4.1.2.5 | CAR07041_1 or CAR09146_2 | -

Genes: CAR10432_2, CAR07041_1, CAR09146_2

Subsystem: Glycine, serine, alanine, and threonine metabolism